De Novo Triacylglycerol Biosynthesis TG(21:0/20:0/i-19:0) (SMP0035462, PW036364)

Organism: Homo sapiens
Category: Metabolite Pathway / Metabolic

Summary
A triglyceride (TG, triacylglycerol, TAG, or triacylglyceride) is an ester derived from glycerol and three fatty acids. Triglycerides are the main constituents of body fat in humans and other animals, as well as vegetable fat. They are also present in the blood to enable the bidirectional transference of adipose fat and blood glucose from the liver, and are a major component of human skin oils. (Wikipedia) De novo biosynthesis of triglycerides is also known as the phosphatidic acid pathway, and it is mainly associated with the liver and adipose tissue. All membrane-localized enzymes are coloured dark green in the image. First, dihydroxyacetone phosphate (or glycerone phosphate) from glycolysis is used by the cytosolic enzyme glycerol-3-phosphate dehydrogenase [NAD(+)] to synthesize sn-glycerol 3-phosphate. Second, the mitochondrial outer membrane enzyme glycerol-3-phosphate acyltransferase esterifies an acyl-group to the sn-1 position of sn-glycerol 3-phosphate to form 1-acyl-sn-glycerol 3-phosphate (lysophosphatidic acid or LPA). The next three steps are localized to the endoplasmic reticulum membrane. The enzyme 1-acyl-sn-glycerol-3-phosphate acyltransferase converts LPA into phosphatidic acid (1,2-diacyl-sn-glycerol 3-phosphate) by esterifying an acyl-group to the sn-2 position of the glycerol backbone. Next, magnesium-dependent phosphatidate phosphatase catalyzes the conversion of phosphatidic acid into diacylglycerol. Last, the enzyme diacylglycerol O-acyltransferase synthesizes triacylglycerol from diacylglycerol and a fatty acyl-CoA.

Proteins
Glycerol-3-phosphate acyltransferase 1, mitochondrial (GPAM, Q9HCL2); Glycerol-3-phosphate dehydrogenase [NAD(+)], cytoplasmic (GPD1, P21695); 1-acyl-sn-glycerol-3-phosphate acyltransferase alpha (AGPAT1, Q99943); Diacylglycerol O-acyltransferase 1 (DGAT1, O75907); Phosphatidate phosphatase LPIN1 (LPIN1, Q14693)

Metabolites
Coenzyme A; DG(21:0/20:0/0:0); Dihydroxyacetone phosphate; Eicosanoyl-CoA; Glycerol 3-phosphate; Heneicosanoyl-CoA; Hydrogen Ion; Isononadecanoyl-CoA; LPA(21:0/0:0); NAD; NADH; PA(21:0/20:0); Phosphate; TG(21:0/20:0/i-19:0); Water

Reactions and transport
1. NADH + Dihydroxyacetone phosphate + Hydrogen Ion => NAD + Glycerol 3-phosphate; enzyme: Glycerol-3-phosphate dehydrogenase [NAD(+)], cytoplasmic (GPD1)
2. Heneicosanoyl-CoA + Glycerol 3-phosphate => Coenzyme A + LPA(21:0/0:0); enzyme: Glycerol-3-phosphate acyltransferase 1, mitochondrial (GPAM)
3. Eicosanoyl-CoA + LPA(21:0/0:0) => Coenzyme A + PA(21:0/20:0); enzyme: 1-acyl-sn-glycerol-3-phosphate acyltransferase alpha (AGPAT1)
4. Water + PA(21:0/20:0) => DG(21:0/20:0/0:0) + Phosphate; enzyme: Phosphatidate phosphatase LPIN1 (LPIN1)
5. DG(21:0/20:0/0:0) + Isononadecanoyl-CoA => Coenzyme A + TG(21:0/20:0/i-19:0); enzyme: Diacylglycerol O-acyltransferase 1 (DGAT1)

Linked pathways
Glycolysis via Dihydroxyacetone phosphate

References
PMID 18238778, PMID 21873652, PMID 16214399, PMID 8944226, PMID 24549054, PMID 7772607, PMID 14702039, PMID 17974005